Drug metabolism in Escherichia coli SEPT362
Subsystem of AGORA2 Escherichia coli SEPT362, a genome-scale metabolic model of Escherichia coli SEPT362, version 2.01. It holds 184 reactions and 3 genes.

1. 1-hydroxy S-ibuprofen beta-glucuronidase (1HIBUP_S_GLCAASE)
   1-hydroxy S-ibuprofen-glucuronide + H2O -> 1-hydroxy S-ibuprofen + D-glucuronate + H+  (cytosol)
   Genes: 1196033.3.1729_56.peg

2. 1-OH-midazolam-glucuronide beta-glucuronidase (1HMDGLUC_GLCAASE)
   1-OH-midazolam-glucuronide + H2O -> 1-OH-midazolam + D-glucuronate  (cytosol)
   Genes: 1196033.3.1729_56.peg

3. 2-hydroxy-atorvastatin-acyl-glucuronide beta-glucuronidase (2HATVACIDGLUC_GLCAASE)
   2-hydroxy-atorvastatin-acyl-glucuronide + H2O -> 2-hydroxy-atorvastatin-acid / ortho-hydroxy-atorvastatin acid + D-glucuronate + H+  (cytosol)
   Genes: 1196033.3.1729_56.peg

4. 2-hydroxy-atorvastatin-lactone-glucuronide beta-glucuronidase (2HATVLACGLUC_GLCAASE)
   2-hydroxy-atorvastatin-lactone-glucuronide + H2O -> 2-hydroxy-atorvastatin-lactone / ortho-hydroxy-atorvastatin lactone + D-glucuronate  (cytosol)
   Genes: 1196033.3.1729_56.peg

5. 2-hydroxy-S-ibuprofen beta-glucuronidase (2HIBUP_S_GLCAASE)
   2-hydroxy S-ibuprofen-glucuronide + H2O -> 2-hydroxy-S-ibuprofen + D-glucuronate + H+  (cytosol)
   Genes: 1196033.3.1729_56.peg

6. 2-Hydroxy Carbamazepine Glucuronide beta-glucuronidase (2OH_CBZ_GLC_GLCAASE)
   2-Hydroxy Carbamazepine Glucuronide + H2O -> 2-Hydroxycarbamazepine + D-glucuronate  (cytosol)
   Genes: 1196033.3.1729_56.peg

7. 2-Hydroxymetronidazole Glucuronide beta-glucuronidase (2OH_MTZ_GLC_GLCAASE)
   2-Hydroxymetronidazole Glucuronide + H2O -> 2-Hydroxymetronidazole + D-glucuronate  (cytosol)
   Genes: 1196033.3.1729_56.peg

8. 3-hydroxy S-ibuprofen beta-glucuronidase (3HIBUP_S_GLCAASE)
   3-hydroxy S-ibuprofen-glucuronide + H2O -> 3-hydroxy S-ibuprofen + D-glucuronate + H+  (cytosol)
   Genes: 1196033.3.1729_56.peg

9. 3-Hydroxy Carbamazepine Glucuronide beta-glucuronidase (3OH_CBZ_GLC_GLCAASE)
   3-Hydroxy Carbamazepine Glucuronide + H2O -> 3-Hydroxycarbamazepine + D-glucuronate  (cytosol)
   Genes: 1196033.3.1729_56.peg

10. 3-Hydroxydesloratadine Glucuronide beta-glucuronidase (3OH_DLOR_GLC_GLCAASE)
   3-Hydroxydesloratadine Glucuronide + H2O -> 3-Hydroxydesloratadine + D-glucuronate  (cytosol)
   Genes: 1196033.3.1729_56.peg

11. 3-Hydroxy N-Desethylamiodarone Glucuronide (3-Hydroxy_MDEA_Glc) (M15) beta-glucuronidase (3OH_MDEA_GLC_GLCAASE)
   3-Hydroxy N-Desethylamiodarone Glucuronide (3-Hydroxy_MDEA_Glc) (M15) + H2O -> 3-Hydroxy N-Desethylamiodarone (3-Hydroxy_MDEA) (M8) + D-glucuronate  (cytosol)
   Genes: 1196033.3.1729_56.peg

12. 3-Hydroxymorphinan O-Glucuronide beta-glucuronidase (3OH_MXN_GLC_GLCAASE)
   3-Hydroxymorphinan O-Glucuronide + H2O -> 3-Hydroxymorphinan + D-glucuronate  (cytosol)
   Genes: 1196033.3.1729_56.peg

13. 4-Dehydroxytempol 1-O-Glucuronide beta-glucuronidase (4DH_TPNO_1GLC_GLCAASE)
   4-Dehydroxytempol 1-O-Glucuronide + H2O -> 4-Dehydroxytempol + D-glucuronate + H+  (cytosol)
   Genes: 1196033.3.1729_56.peg

14. 4-OH-midazolam-glucuronide beta-glucuronidase (4HMDGLUC_GLCAASE)
   4-OH-midazolam-glucuronide + H2O -> 4-OH-midazolam + D-glucuronate  (cytosol)
   Genes: 1196033.3.1729_56.peg

15. 4-Hydroxydiclofenac Glucuronide beta-glucuronidase (4OH_DCF_GLC_GLCAASE)
   4-Hydroxydiclofenac Glucuronide + H2O -> 4-Hydroxydiclofenac + D-glucuronate + H+  (cytosol)
   Genes: 1196033.3.1729_56.peg

16. 4-Hydroxybenzyl Ketoprofen Glucuronide beta-glucuronidase (4OH_KP_GLC_GLCAASE)
   4-Hydroxybenzyl Ketoprofen Glucuronide + H2O -> 4-Hydroxybenzyl Ketoprofen + D-glucuronate + H+  (cytosol)
   Genes: 1196033.3.1729_56.peg

17. 4-Hydroxy Levamisole Glucuronide beta-glucuronidase (4OH_LEVOLE_GLC_GLCAASE)
   4-Hydroxy Levamisole Glucuronide + H2O -> 4-Hydroxy Levamisole (M1) + D-glucuronate  (cytosol)
   Genes: 1196033.3.1729_56.peg

18. 4-Hydroxymethamphetamine Glucuronide beta-glucuronidase (4OH_METH_GLC_GLCAASE)
   4-Hydroxymethamphetamine Glucuronide + H2O -> 4-Hydroxymethamphetamine + D-glucuronate + H+  (cytosol)
   Genes: 1196033.3.1729_56.peg

19. 4-Hydroxypropranolol Glucuronide beta-glucuronidase (4OH_PROPL_GLC_GLCAASE)
   4-Hydroxypropranolol Glucuronide + H2O -> 4-Hydroxypropanolol + D-glucuronate  (cytosol)
   Genes: 1196033.3.1729_56.peg

20. 4-Hydroxy Triazolam Glucuronide beta-glucuronidase (4OH_TRZ_GLC_GLCAASE)
   4-Hydroxy Triazolam Glucuronide + H2O -> 4-Hydroxytriazolam + D-glucuronate  (cytosol)
   Genes: 1196033.3.1729_56.peg

21. 4-Hydroxyvoriconazole Glucuronide beta-glucuronidase (4OH_VCZ_GLC_GLCAASE)
   4-Hydroxyvoriconazole Glucuronide + H2O -> 4-Hydroxyvoriconazole + D-glucuronate + H+  (cytosol)
   Genes: 1196033.3.1729_56.peg

22. 5-hydroxy-fluvastatin-glucuronide beta-glucuronidase (5OHFVSGLU_GLCAASE)
   5-hydroxy-fluvastatin-glucuronide + H2O -> 5-hydroxy-fluvastatin + D-glucuronate  (cytosol)
   Genes: 1196033.3.1729_56.peg

23. 5-Hydroxy-Sulfapyridine-O-Glucuronide beta-glucuronidase (5OH_SULFP_GLC_GLCAASE)
   5-Hydroxy-Sulfapyridine-O-Glucuronide + H2O -> 5-Hydroxy-Sulfapyridine + D-glucuronate + H+  (cytosol)
   Genes: 1196033.3.1729_56.peg

24. 6-beta-OH-gliclazide-glucuronide beta-glucuronidase (6BHGLZGLC_GLCAASE)
   6-beta-OH-gliclazide-glucuronide + H2O -> 6-beta-OH-gliclazide + D-glucuronate  (cytosol)
   Genes: 1196033.3.1729_56.peg

25. 6-hydroxy-fluvastatin-glucuronide beta-glucuronidase (6OHFVSGLU_GLCAASE)
   6-hydroxy-fluvastatin-glucuronide + H2O -> 6-hydroxy-fluvastatin + D-glucuronate  (cytosol)
   Genes: 1196033.3.1729_56.peg

26. 7-beta-OH-gliclazide beta-glucuronidase (7BHGLZ_GLCAASE)
   7-beta-OH-gliclazide-glucuronide + H2O -> 7-beta-OH-gliclazide + D-glucuronate  (cytosol)
   Genes: 1196033.3.1729_56.peg

27. 7-hydroxy-Efavirenz Glucuronide beta-glucuronidase (7OH_EFV_GLC_GLCAASE)
   7-hydroxy-Efavirenz Glucuronide + H2O -> 7-hydroxy-Efavirenz + D-glucuronate + H+  (cytosol)
   Genes: 1196033.3.1729_56.peg

28. 8 14-Dihydroxyefavirenz Glucuronide beta-glucuronidase (814DIOH_EFV_GLC_GLCAASE)
   8,14-Dihydroxyefavirenz Glucuronide + H2O -> 8,14-Dihydroxyefavirenz + D-glucuronate + H+  (cytosol)
   Genes: 1196033.3.1729_56.peg

29. 8-hydroxy-Efavirenz Glucuronide beta-glucuronidase (8OH_EFV_GLC_GLCAASE)
   8-hydroxy-Efavirenz Glucuronide + H2O -> 8-hydroxy-Efavirenz + D-glucuronate + H+  (cytosol)
   Genes: 1196033.3.1729_56.peg

30. 5-aminosalicylic acid acetylation (AC5ASAc)
   5-Aminosalicylic Acid (Mesalamine) + Acetyl-CoA -> N-Acetyl-5-Aminosalicylic Acid + CoA  (cytosol)
   Genes: 1196033.3.1605_48.peg

31. Acetaminophen glucuronide beta-glucuronidase (ACMPGLU_GLCAASE)
   Acetaminophen glucuronide + H2O -> acetaminophen/ paracetamol + D-glucuronate  (cytosol)
   Genes: 1196033.3.1729_56.peg

32. Acetaminophen Glucuronide beta-glucuronidase (ACMP_GLC_GLCAASE)
   Acetaminophen Glucuronide + H2O -> acetaminophen/ paracetamol + D-glucuronate  (cytosol)
   Genes: 1196033.3.1729_56.peg

33. Acetyl 4-Aminobenzoylglycine Glucuronide beta-glucuronidase (AC_AMN_B_GLY_GLC_GLCAASE)
   Acetyl 4-Aminobenzoylglycine Glucuronide + H2O -> Acetyl 4-Aminobenzoylglycine + D-glucuronate  (cytosol)
   Genes: 1196033.3.1729_56.peg

34. Glycerone Phosphate Phosphohydrolase (Fostamatinib), periplasmatic (ALKP_R788epp)
   O2 [periplasm] + R788 (Fostamatinib) [periplasm] -> CO2 [periplasm] + H+ [cytosol] + phosphate [cytosol] + R406 [periplasm]

35. 4-Hydroxyalprazolam Glucuronide beta-glucuronidase (ALPZ_4OH_GLC_GLCAASE)
   4-Hydroxyalprazolam Glucuronide + H2O -> 4-Hydroxyalprazolam + D-glucuronate  (cytosol)
   Genes: 1196033.3.1729_56.peg

36. Alpha-Hydroxyalprazolam Glucuronide beta-glucuronidase (ALPZ_AOH_GLC_GLCAASE)
   Alpha-Hydroxyalprazolam Glucuronide + H2O -> Alpha-Hydroxyalprazolam + D-glucuronate  (cytosol)
   Genes: 1196033.3.1729_56.peg

37. Desmethylalfentanil Glucuronide (AM14 Glucuronide) beta-glucuronidase (AM14_GLC_GLCAASE)
   Desmethylalfentanil Glucuronide (AM14 Glucuronide) + H2O -> Desmethylalfentanil (AM14) + D-glucuronate + H+  (cytosol)
   Genes: 1196033.3.1729_56.peg

38. AM1c-glucuronide (cyclosporine) beta-glucuronidase (AM1CGLC_GLCAASE)
   AM1c-glucuronide (cyclosporine) + H2O -> AM1c (cyclosporine) + D-glucuronate  (cytosol)
   Genes: 1196033.3.1729_56.peg

39. N-(4-Hydroxyphenyl)Propanamide Glucuronide (AM5 Glucuronide) beta-glucuronidase (AM5_GLC_GLCAASE)
   N-(4-Hydroxyphenyl)Propanamide Glucuronide (AM5 Glucuronide) + H2O -> N-(4-Hydroxyphenyl)Propanamide (AM5) + D-glucuronate + H+  (cytosol)
   Genes: 1196033.3.1729_56.peg

40. Desmethylnoralfentanil Glucuronide (AM6 Glucuronide) beta-glucuronidase (AM6_GLC_GLCAASE)
   Desmethylnoralfentanil Glucuronide (AM6 Glucuronide) + H2O -> Desmethylnoralfentanil (AM6) + D-glucuronate + H+  (cytosol)
   Genes: 1196033.3.1729_56.peg

41. Carboxylamiodarone Glucuronide (M19) beta-glucuronidase (AMIO_C_GLC_GLCAASE)
   Carboxylamiodarone Glucuronide (M19) + H2O -> Carboxylamiodarone (M12) + D-glucuronate + H+  (cytosol)
   Genes: 1196033.3.1729_56.peg

42. Amiodarone Glucuronide (M16) beta-glucuronidase (AMIO_GLC_GLCAASE)
   Amiodarone Glucuronide (M16) + H2O -> Amiodarone + D-glucuronate + H+  (cytosol)
   Genes: 1196033.3.1729_56.peg

43. Amantadine M6 Glucuronide beta-glucuronidase (AMNTD_M6_GLC_GLCAASE)
   Amantadine M6 Glucuronide + H2O -> Oxidation Product Of M3 M6 + D-glucuronate  (cytosol)
   Genes: 1196033.3.1729_56.peg

44. 4-Aminobenzoylglycine Glucuronide beta-glucuronidase (AMN_B_GLY_GLC_GLCAASE)
   4-Aminobenzoylglycine Glucuronide + H2O -> 4-Aminobenzoylglycine + D-glucuronate  (cytosol)
   Genes: 1196033.3.1729_56.peg

45. atorvastatin-acyl-glucuronide / G2 beta-glucuronidase (ATVACYLGLUC_GLCAASE)
   atorvastatin-acyl-glucuronide / G2 -> atorvastatin-lactone + D-glucuronate  (cytosol)
   Genes: 1196033.3.1729_56.peg

46. atorvastatin-ether-glucuronide -G1 beta-glucuronidase (ATVETHGLUC_GLCAASE)
   atorvastatin-ether-glucuronide -G1 + 2 H2O -> atorvastatin-acid + 2 D-glucuronate  (cytosol)
   Genes: 1196033.3.1729_56.peg

47. atorvastatin-lactone-ether-glucuronide / G3 beta-glucuronidase (ATVLACGLUC_GLCAASE)
   atorvastatin-lactone-ether-glucuronide / G3 + H2O -> atorvastatin-lactone + D-glucuronate  (cytosol)
   Genes: 1196033.3.1729_56.peg

48. Bis-(P-Hydroxy-Phenyl)-Pyridyl-2-Methane Glucuronide beta-glucuronidase (BHPM_GLC_GLCAASE)
   Bis-(P-Hydroxy-Phenyl)-Pyridyl-2-Methane Glucuronide + H2O -> (Bis-(P-Hydroxyphenyl)-Pyridyl-2-Methane + D-glucuronate + H+  (cytosol)
   Genes: 1196033.3.1729_56.peg

49. BILR M10 beta-glucuronidase (BILR_M10_GLCAASE)
   BILR M10 + H2O -> BILR 355 + D-glucuronate + H+  (cytosol)
   Genes: 1196033.3.1729_56.peg

50. BILR M12 beta-glucuronidase (BILR_M12_GLCAASE)
   BILR M12 + H2O -> BILR M7 + D-glucuronate + H+  (cytosol)
   Genes: 1196033.3.1729_56.peg

51. BILR M15 beta-glucuronidase (BILR_M15_GLCAASE)
   BILR M15 + H2O -> BILR M14 + D-glucuronate + H+  (cytosol)
   Genes: 1196033.3.1729_56.peg

52. BILR M16 beta-glucuronidase (BILR_M16_GLCAASE)
   BILR M16 + H2O -> BILR 355 + D-glucuronate + H+  (cytosol)
   Genes: 1196033.3.1729_56.peg

53. Bosentan Glucuronide beta-glucuronidase (BSN_GLC_GLCAASE)
   Bosentan Glucuronide + H2O -> Bosentan + D-glucuronate + H+  (cytosol)
   Genes: 1196033.3.1729_56.peg

54. Benzoic Acid Glucuronide beta-glucuronidase (BZ_GLC_GLCAASE)
   Benzoic Acid Glucuronide + H2O -> benzoate + D-glucuronate + H+  (cytosol)
   Genes: 1196033.3.1729_56.peg

55. Chloramphenicol Microbiota nitroreduction, periplasmatic (CAP_NRepp)
   Chloramphenicol [periplasm] + H+ [cytosol] + NADPH [cytosol] <-> H2O [cytosol] + NADP+ [cytosol] + Nitrosochloramphenicol [periplasm]

56. S-carboxy ibuprofen beta-glucuronidase (CARIBUP_S_GLCAASE)
   S-carboxy ibuprofen glucuronide + H2O -> S-carboxy ibuprofen + D-glucuronate + H+  (cytosol)
   Genes: 1196033.3.1729_56.peg

57. Carbamazepine Glucuronide beta-glucuronidase (CBZ_GLC_GLCAASE)
   Carbamazepine Glucuronide + H2O -> Carbamazepine + D-glucuronate  (cytosol)
   Genes: 1196033.3.1729_56.peg

58. Cytochrome Cbb3 oxidase (Ubiquinol), periplasmatic (CCOuqpp)
   4 H+ [cytosol] + 0.5 O2 [cytosol] + Ubiquinol-8 [cytosol] -> H2O [cytosol] + 4 H+ [periplasm] + Ubiquinone-8 [cytosol]

59. CD6168 Glucuronide beta-glucuronidase (CD6168_GLC_GLCAASE)
   CD6168 Glucuronide + H2O -> CD6168 + D-glucuronate + 2 H+  (cytosol)
   Genes: 1196033.3.1729_56.peg

60. Chloramphenicol 3-Glucuronide beta-glucuronidase (CHLPHNCL_GLC_GLCAASE)
   Chloramphenicol 3-Glucuronide + H2O -> Chloramphenicol + D-glucuronate  (cytosol)
   Genes: 1196033.3.1729_56.peg

61. Carboxycelecoxib Glucuronide beta-glucuronidase (CLCXB_C_GLC_GLCAASE)
   Carboxycelecoxib Glucuronide + H2O -> Carboxycelecoxib + D-glucuronate + H+  (cytosol)
   Genes: 1196033.3.1729_56.peg

62. Celecoxib Glucuronide beta-glucuronidase (CLCXB_GLC_GLCAASE)
   Celecoxib Glucuronide + H2O -> Celecoxib + D-glucuronate  (cytosol)
   Genes: 1196033.3.1729_56.peg

63. Clopidogrel Acyl-Beta-D-Glucuronide beta-glucuronidase (CLOBI_GLC_GLCAASE)
   Clopidogrel Acyl-Beta-D-Glucuronide + H2O -> Clopidogrel Carboxylic Acid + D-glucuronate  (cytosol)
   Genes: 1196033.3.1729_56.peg

64. cerivastatin-M1-glucuronide beta-glucuronidase (CVM1GLUC_GLCAASE)
   cerivastatin-M1-glucuronide + H2O -> cerivastatin-M1 + D-glucuronate  (cytosol)
   Genes: 1196033.3.1729_56.peg

65. cerivastatin-M23-glucuronide beta-glucuronidase (CVM23GLUC_GLCAASE)
   cerivastatin-M23-glucuronide + H2O -> cerivastatin-M23 + D-glucuronate  (cytosol)
   Genes: 1196033.3.1729_56.peg

66. Clonazepam Microbiota nitroreduction, periplasmatic (CZP_NRepp)
   Clonazepam [periplasm] + 3 H+ [cytosol] + 3 NADPH [cytosol] <-> 7-Aminoclonazepam [periplasm] + 2 H2O [cytosol] + 3 NADP+ [cytosol]

67. Deaminated Amiodarone Glucuronide (M14) beta-glucuronidase (DAA_GLC_GLCAASE)
   Deaminated Amiodarone Glucuronide (M14) + H2O -> Deaminated Amiodarone (M5) + D-glucuronate  (cytosol)
   Genes: 1196033.3.1729_56.peg

68. Diclofenac Acyl Glucuronide beta-glucuronidase (DCF_GLC_GLCAASE)
   Diclofenac Acyl Glucuronide + H2O -> Diclofenac + D-glucuronate + H+  (cytosol)
   Genes: 1196033.3.1729_56.peg

69. Di-N-Desethylamiodarone Glucuronide Conjugate (DDEA_Glc) beta-glucuronidase (DDEA_GLC_GLCAASE)
   Di-N-Desethylamiodarone Glucuronide Conjugate (DDEA_Glc) + H2O -> Di-N-Desethylamiodarone (DDEA) + D-glucuronate  (cytosol)
   Genes: 1196033.3.1729_56.peg

70. Desmethylastemozole Glucuronide beta-glucuronidase (DES_ASTZL_GLC_GLCAASE)
   Desmethylastemozole Glucuronide + H2O -> Desmethylastemizole + D-glucuronate  (cytosol)
   Genes: 1196033.3.1729_56.peg

71. Digoxin 16-Glucuronide beta-glucuronidase (DIGOXIN_GLC_GLCAASE)
   Digoxin 16-Glucuronide + H2O -> Digoxin + D-glucuronate + H+  (cytosol)
   Genes: 1196033.3.1729_56.peg

72. Deleobuvir Glucuronide beta-glucuronidase (DLB_GLC_GLCAASE)
   Deleobuvir Glucuronide + H2O -> Deleobuvir + D-glucuronate + 2 H+  (cytosol)
   Genes: 1196033.3.1729_56.peg

73. Donepezil Metabolite M11 beta-glucuronidase (DNPZ_M11_GLCAASE)
   Donepezil Metabolite M11 + H2O -> 6-O-Desmethyldonepezil + D-glucuronate  (cytosol)
   Genes: 1196033.3.1729_56.peg

74. Donepezil Metabolite M12 beta-glucuronidase (DNPZ_M12_GLCAASE)
   Donepezil Metabolite M12 + H2O -> 5-O-Desmethyl Donepezil + D-glucuronate  (cytosol)
   Genes: 1196033.3.1729_56.peg

75. Donepezil Metabolite M13 beta-glucuronidase (DNPZ_M13_GLCAASE)
   Donepezil Metabolite M13 + H2O -> Donepezil Metabolite M9 + D-glucuronate  (cytosol)
   Genes: 1196033.3.1729_56.peg

76. Donepezil Metabolite M14 beta-glucuronidase (DNPZ_M14_GLCAASE)
   Donepezil Metabolite M14 + H2O -> Donepezil Metabolite M9 + D-glucuronate  (cytosol)
   Genes: 1196033.3.1729_56.peg

77. Etravarine Dihydroxylated Glucuronide beta-glucuronidase (DOH_ETR_GLC_GLCAASE)
   Etravarine Dihydroxylated Glucuronide + H2O -> Etravarine Dihydroxylated (M4, M5, M6) + D-glucuronate + H+  (cytosol)
   Genes: 1196033.3.1729_56.peg

78. Dihydroxyvoriconazole Glucuronide beta-glucuronidase (DOH_VCZ_GLC_GLCAASE)
   Dihydroxyvoriconazole Glucuronide + H2O -> Dihydroxyvoriconazole + D-glucuronate + H+  (cytosol)
   Genes: 1196033.3.1729_56.peg

79. Dextrorphan O-Glucuronide beta-glucuronidase (DXO_GLC_GLCAASE)
   Dextrorphan O-Glucuronide + H2O -> Dextrorphan + D-glucuronate + H+  (cytosol)
   Genes: 1196033.3.1729_56.peg

80. Efavirenz Glucuronide beta-glucuronidase (EFV_GLC_GLCAASE)
   Efavirenz Glucuronide + H2O -> Efavirenz + D-glucuronate + H+  (cytosol)
   Genes: 1196033.3.1729_56.peg

81. Eltrombopag Glucuronide (M2) beta-glucuronidase (ELTR_GLC_GLCAASE)
   Eltrombopag Glucuronide (M2) + H2O -> Eltrombopag + D-glucuronate + H+  (cytosol)
   Genes: 1196033.3.1729_56.peg

82. Eltrombopag M4 (Glucuronide Conjugate) beta-glucuronidase (ELTR_M4_GLCAASE)
   Eltrombopag M4 (Glucuronide Conjugate) + H2O -> D-glucuronate + H+ + Sb_Y (Intermediate Of M4)  (cytosol)
   Genes: 1196033.3.1729_56.peg

83. Estradiol-17-glucuronide beta-glucuronidase (ESTRADIOLGLC_GLCAASE)
   17beta-estradiol 3-glucosiduronic acid + H2O -> Estradiol c + D-glucuronate + H+  (cytosol)
   Genes: 1196033.3.1729_56.peg

84. Estriol-16-glucuronide beta-glucuronidase (ESTRIOLGLC_GLCAASE)
   16-Glucuronide-estriol + H2O -> Estriol c + D-glucuronate + H+  (cytosol)
   Genes: 1196033.3.1729_56.peg

85. Estrone-3-glucuronide beta-glucuronidase (ESTRONEGLC_GLCAASE)
   estrone 3-glucosiduronic acid + H2O -> Estrone cytosol + D-glucuronate + H+  (cytosol)
   Genes: 1196033.3.1729_56.peg

86. Ezetimibe Glucuronide beta-glucuronidase (EZTMB_GLC_GLCAASE)
   Ezetimibe Glucuronide + H2O -> Ezetimibe + D-glucuronate  (cytosol)
   Genes: 1196033.3.1729_56.peg

87. Cytosine Deaminase (5-Fluorocytosine) (FCSND)
   5-Fluorocytosine + H2O + H+ -> 5-Fluorouracil + Ammonium  (cytosol)
   Genes: 1196033.3.474.peg

88. Cytosine Deaminase (5-Fluorocytosine), periplasmatic (FCSNDepp)
   5-Fluorocytosine + H2O + H+ -> 5-Fluorouracil + Ammonium  (periplasm)

89. fluvstatin-glucuronide beta-glucuronidase (FVSGLUC_GLCAASE)
   fluvstatin-glucuronide + H2O -> fluvastatin + D-glucuronate  (cytosol)
   Genes: 1196033.3.1729_56.peg

90. des-isopropyl-dihydro-fluvastatin-tetranor-glucuronide beta-glucuronidase (FVSTETGLU_GLCAASE)
   des-isopropyl-dihydro-fluvastatin-tetranor-glucuronide + H2O -> des-isopropyl-dihydro-fluvastatin-tetranor + D-glucuronate  (cytosol)
   Genes: 1196033.3.1729_56.peg

91. Galantamine Glucuronide beta-glucuronidase (GLTMN_GLC_GLCAASE)
   Galantamine Glucuronide + H2O -> D-glucuronate + Galantamine  (cytosol)
   Genes: 1196033.3.1729_56.peg

92. Gemfibrozil 1-O-Beta-Glucuronide beta-glucuronidase (GMFL_GLC_GLCAASE)
   Gemfibrozil 1-O-Beta-Glucuronide + H2O -> D-glucuronate + Gemfibrozil + H+  (cytosol)
   Genes: 1196033.3.1729_56.peg

93. M3 Glucuronide beta-glucuronidase (GMFL_MIII_GLC_GLCAASE)
   M3 Glucuronide + H2O -> D-glucuronate + Gemfibrozil M3 (Benzoic Acid Metabolite) + H+  (cytosol)
   Genes: 1196033.3.1729_56.peg

94. M2 Glucuronide beta-glucuronidase (GMFL_MII_GLC_GLCAASE)
   M2 Glucuronide + H2O -> D-glucuronate + Gemfibrozil M2 (Benzyl Alcohol Metabolite) + H+  (cytosol)
   Genes: 1196033.3.1729_56.peg

95. M1 Glucuronide beta-glucuronidase (GMFL_MI_GLC_GLCAASE)
   M1 Glucuronide + H2O -> D-glucuronate + Gemfibrozil M1 (4-Ring Hydroxylated Metabolite) + H+  (cytosol)
   Genes: 1196033.3.1729_56.peg

96. glucuronide-thiomethyl-acetaminophen conjugate beta-glucuronidase (GTACMP_GLCAASE)
   glucuronide-thiomethyl-acetaminophen conjugate + H2O -> D-glucuronate + thiomethyl-conjugate-acetaminophen  (cytosol)
   Genes: 1196033.3.1729_56.peg

97. H+/K+ Gastric/Non-Gastric P-ATPase And ABC ATPase, periplasmatic (HKtpp), EC 3.6.3.10, 3.6.3.12
   ATP [cytosol] + H2O [cytosol] + potassium [periplasm] -> ADP [cytosol] + H+ [periplasm] + potassium [cytosol] + phosphate [cytosol]

98. Hesperetin 3 7-Diglucuronide beta-glucuronidase (HST_37_DIGLC_GLCAASE)
   H2O + Hesperetin 3,7-Diglucuronide -> D-glucuronate + Hesperetin 7-O-Glucuronide (Aglycone Of Hesperidin)  (cytosol)
   Genes: 1196033.3.1729_56.peg

99. Hesperetin 7-O-Glucuronide (Aglycone Of Hesperidin) beta-glucuronidase (HST_7_GLC_GLCAASE)
   H2O + Hesperetin 7-O-Glucuronide (Aglycone Of Hesperidin) -> D-glucuronate + Hesperetin  (cytosol)
   Genes: 1196033.3.1729_56.peg

100. Hesperetin 3 7-Diglucuronide beta-glucuronidase (HST_37_DIGLC_GLCAASE2)
   H2O + Hesperetin 3,7-Diglucuronide -> D-glucuronate + Hesperetin 3-O-Glucuronide (Aglycone Of Hesperidin)  (cytosol)
   Genes: 1196033.3.1729_56.peg

101. Hesperetin 3-O-Glucuronide (Aglycone Of Hesperidin) beta-glucuronidase (HST_3_GLC_GLCAASE)
   H2O + Hesperetin 3-O-Glucuronide (Aglycone Of Hesperidin) -> D-glucuronate + Hesperetin  (cytosol)
   Genes: 1196033.3.1729_56.peg

102. Hesperetin 3-O-Glucuronide 7-Sulfate beta-glucuronidase (HST_3GLC_7S_GLCAASE)
   H2O + Hesperetin 3-O-Glucuronide 7-Sulfate -> D-glucuronate + H+ + Hesperetin 7-O-Sulfate  (cytosol)
   Genes: 1196033.3.1729_56.peg

103. Hesperetin 7-O-Glucuronide 3-Sulfate beta-glucuronidase (HST_7GLC_3S_GLCAASE)
   H2O + Hesperetin 7-O-Glucuronide 3-Sulfate -> D-glucuronate + H+ + Hesperetin 3-O-Sulfate  (cytosol)
   Genes: 1196033.3.1729_56.peg

104. ibuprofen acyl glucuronide beta-glucuronidase (IBUPGLUC_GLCAASE)
   H2O + ibuprofen acyl glucuronide -> D-glucuronate + H+ + ibuprofen-S  (cytosol)
   Genes: 1196033.3.1729_56.peg

105. Indomethacin Glucuronide beta-glucuronidase (IMN_GLC_GLCAASE)
   H2O + Indomethacin Glucuronide -> D-glucuronate + H+ + Indomethacin  (cytosol)
   Genes: 1196033.3.1729_56.peg

106. Indanyl Glucuronide M1 beta-glucuronidase (INV_M1_GLCAASE)
   H2O + Indanyl Glucuronide M1 -> D-glucuronate + H+ + Indinavir  (cytosol)
   Genes: 1196033.3.1729_56.peg

107. 5-aminosalicylic acid acetylation (ISNZDAc)
   Acetyl-CoA + Isoniazid <-> N-Acetylisoniazid + CoA  (cytosol)
   Genes: 1196033.3.1605_48.peg

108. Isosorbide 5-Mononitrate 2-Beta-D-Glucuronide beta-glucuronidase (ISOSORBIDE_5MN_GLC_GLCAASE)
   H2O + Isosorbide 5-Mononitrate 2-Beta-D-Glucuronide -> D-glucuronate + Isosorbide 5-Mononitrate  (cytosol)
   Genes: 1196033.3.1729_56.peg

109. Ketoprofen Glucuronide beta-glucuronidase (KPROFEN_GLC_GLCAASE)
   H2O + Ketoprofen Glucuronide -> D-glucuronate + H+ + Ketoprofen (2-(3-Benzoylphenyl)Propionic Acid)  (cytosol)
   Genes: 1196033.3.1729_56.peg

110. Losartan-N1-glucuronide beta-glucuronidase (LSTN1GLUC_GLCAASE)
   H2O + Losartan-N1-glucuronide -> D-glucuronate + H+ + Losartan  (cytosol)
   Genes: 1196033.3.1729_56.peg

111. Losartan-M4 (glucuronide derivative) beta-glucuronidase (LSTNM4_GLCAASE)
   H2O + Losartan-M4 (glucuronide derivative) -> D-glucuronate + H+ + Losartan-E3174/ losartan-M6  (cytosol)
   Genes: 1196033.3.1729_56.peg

112. Losartan-N2-glucuronide / Losartan-M7 beta-glucuronidase (LSTNM7_GLCAASE)
   H2O + Losartan-N2-glucuronide / Losartan-M7 -> D-glucuronate + H+ + Losartan  (cytosol)
   Genes: 1196033.3.1729_56.peg

113. Midazolam-glucuronide beta-glucuronidase (MDZGLC_GLCAASE)
   H2O + Midazolam-Glucuronide -> D-glucuronate + H+ + Midazolam  (cytosol)
   Genes: 1196033.3.1729_56.peg

114. Midazolam Glucuronide beta-glucuronidase (MDZ_GLC_GLCAASE)
   H2O + Midazolam Glucuronide -> D-glucuronate + Midazolam  (cytosol)
   Genes: 1196033.3.1729_56.peg

115. Misonidazole Glucuronide beta-glucuronidase (MISO_GLC_GLCAASE)
   H2O + Misonidazole Glucuronide -> D-glucuronate + Misonidazole  (cytosol)
   Genes: 1196033.3.1729_56.peg

116. Morphine 3-Glucuronide beta-glucuronidase (MRPHN_3GLC_GLCAASE)
   H2O + Morphine 3-Glucuronide -> D-glucuronate + H+ + Morphine  (cytosol)
   Genes: 1196033.3.1729_56.peg

117. Morphine 6-Glucuronide beta-glucuronidase (MRPHN_6GLC_GLCAASE)
   H2O + Morphine 6-Glucuronide -> D-glucuronate + H+ + Morphine  (cytosol)
   Genes: 1196033.3.1729_56.peg

118. Metronidazole Beta-D-Glucuronide beta-glucuronidase (MTZ_GLC_GLCAASE)
   H2O + Metronidazole Beta-D-Glucuronide -> D-glucuronate + Metronidazole  (cytosol)
   Genes: 1196033.3.1729_56.peg

119. Nisoldipine (M5) Glucuronide beta-glucuronidase (NSLDP_M5_GLC_GLCAASE)
   H2O + Nisoldipine (M5) Glucuronide -> D-glucuronate + H+ + Nisoldipine (M5)  (cytosol)
   Genes: 1196033.3.1729_56.peg

120. Norverapamil Glucuronide beta-glucuronidase (NVERP_GLC_GLCAASE)
   H2O + H+ + Norverapamil Glucuronide -> D-glucuronate + Norverapamil  (cytosol)
   Genes: 1196033.3.1729_56.peg

121. beta-glucuronidase reaction product export Norverapamil, periplasmatic (NVERPtepp)
   Norverapamil [cytosol] -> Norverapamil [periplasm]

122. Nitrazepam Microbiota nitroreduction, periplasmatic (NZP_NRepp)
   3 H+ [periplasm] + 3 NADPH [cytosol] + Nitrazepam, Benzalin, Neozepam [periplasm] <-> 7-Amino Nitrozepam [periplasm] + 2 H2O [periplasm] + 3 NADP+ [cytosol]

123. N-Hydroxylated Phenacetin Glucuronide beta-glucuronidase (N_OH_PHTN_GLC_GLCAASE)
   N-Hydroxylated Phenacetin Glucuronide + H2O -> N-Hydroxylated Phenacetin + D-glucuronate  (cytosol)
   Genes: 1196033.3.1729_56.peg

124. O-Desmethylepigalantamine Glucuronide beta-glucuronidase (ODSM_EGLTMN_GLC_GLCAASE)
   H2O + O-Desmethylepigalantamine Glucuronide -> D-glucuronate + O-Desmethylepigalantamine  (cytosol)
   Genes: 1196033.3.1729_56.peg

125. O-Desmethylgalantamine Glucuronide beta-glucuronidase (ODSM_GLTMN_GLC_GLCAASE)
   H2O + O-Desmethylgalantamine Glucuronide -> D-glucuronate + O-Desmethylgalantamine  (cytosol)
   Genes: 1196033.3.1729_56.peg

126. Etravarine Monohydroxylated Glucuronide (M7) beta-glucuronidase (OH_ETR_GLC_GLCAASE)
   H2O + Etravarine Monohydroxylated Glucuronide (M7) -> D-glucuronate + H+ + Etravarine Monohydroxylated (M1, M2, M3)  (cytosol)
   Genes: 1196033.3.1729_56.peg

127. Phenobarbital O-Glucuronide beta-glucuronidase (OH_PBL_GLC_GLCAASE)
   H2O + Phenobarbital O-Glucuronide -> D-glucuronate + P-Hydroxyphenobarbital  (cytosol)
   Genes: 1196033.3.1729_56.peg

128. 3-(3-Hydroxyphenyl)Propionate Glucuronide beta-glucuronidase (PHPPA_GLC_GLCAASE)
   H2O + 3-(3-Hydroxyphenyl)Propionate Glucuronide -> D-glucuronate + p-hydroxyphenylpropionic acid  (cytosol)
   Genes: 1196033.3.1729_56.peg

129. Phenacetin Glucuronide beta-glucuronidase (PHTN_GLC_GLCAASE)
   H2O + Phenacetin Glucuronide -> N-Hydroxylated Phenacetin + D-glucuronate  (cytosol)
   Genes: 1196033.3.1729_56.peg

130. Probenecid Acyl Beta-D-Glucuronide beta-glucuronidase (PROB_GLC_GLCAASE)
   H2O + Probenecid Acyl Beta-D-Glucuronide -> D-glucuronate + H+ + Probenecid  (cytosol)
   Genes: 1196033.3.1729_56.peg

131. Prontosil Glucuronide beta-glucuronidase (PRONT_GLC_GLCAASE)
   H2O + Prontosil Glucuronide -> D-glucuronate + Prontosil  (cytosol)
   Genes: 1196033.3.1729_56.peg

132. Propranolol Glucuronide beta-glucuronidase (PROPL_GLC_GLCAASE)
   H2O + Propranolol Glucuronide -> D-glucuronate + Propranolol  (cytosol)
   Genes: 1196033.3.1729_56.peg

133. Paroxetine Mii Glucuronide beta-glucuronidase (PRX_MII_GLC_GLCAASE)
   H2O + Paroxetine Mii Glucuronide -> D-glucuronate + H+ + Paroxetine Mii  (cytosol)
   Genes: 1196033.3.1729_56.peg

134. Paroxetine Mi Glucuronide beta-glucuronidase (PRX_MI_GLC_GLCAASE)
   H2O + Paroxetine Mi Glucuronide -> D-glucuronate + H+ + Paroxetine Mi  (cytosol)
   Genes: 1196033.3.1729_56.peg

135. pitavastatin-glucuronide beta-glucuronidase (PTVSTGLUC_GLCAASE)
   2 H2O + pitavastatin-glucuronide -> 2 D-glucuronate + 2 H+ + pitavastatin  (cytosol)
   Genes: 1196033.3.1729_56.peg

136. pravastatin glucuronide beta-glucuronidase (PVSGLUC_GLCAASE)
   H2O + pravastatin glucuronide -> D-glucuronate + pravastatin  (cytosol)
   Genes: 1196033.3.1729_56.peg

137. Lactam N-Glucuronide Of R406 beta-glucuronidase (R406_GLC_GLCAASE)
   H2O + Lactam N-Glucuronide Of R406 -> D-glucuronate + H+ + R406  (cytosol)
   Genes: 1196033.3.1729_56.peg

138. Glucuronide R529 beta-glucuronidase (R529_GLC_GLCAASE)
   H2O + Glucuronide R529 -> D-glucuronate + H+ + R529  (cytosol)
   Genes: 1196033.3.1729_56.peg

139. Regorafenib-glucuronide beta-glucuronidase (REGFNB_GLC_GLCAASE)
   H2O + regorafenib-N-ß-glucuronide -> D-glucuronate + H+ + Regorafenib  (cytosol)
   Genes: 1196033.3.1729_56.peg

140. Repaglinide Acyl-Beta-D-Glucuronide beta-glucuronidase (REP_GLC_GLCAASE)
   H2O + Repaglinide Acyl-Beta-D-Glucuronide -> D-glucuronate + H+ + Repaglinide  (cytosol)
   Genes: 1196033.3.1729_56.peg

141. SKF 104557 Carbamyl Glucuronide beta-glucuronidase (RPN_104557_CB_GLC_GLCAASE)
   H2O + SKF 104557 Carbamyl Glucuronide -> CO2 + D-glucuronate + H+ + SKF 104557 (N-Despropyl Ropinirole)  (cytosol)
   Genes: 1196033.3.1729_56.peg

142. SKF 96990 Glucuronide beta-glucuronidase (RPN_96990_GLC_GLCAASE)
   H2O + SKF 96990 Glucuronide -> D-glucuronate + SKF 96990  (cytosol)
   Genes: 1196033.3.1729_56.peg

143. SKF 89124 Glucuronide beta-glucuronidase (RPN_OH_GLC_GLCAASE)
   H2O + SKF 89124 Glucuronide -> D-glucuronate + Hydroxy Ropinirole  (cytosol)
   Genes: 1196033.3.1729_56.peg

144. rosuvastatin-glucuronide beta-glucuronidase (RSVGLUC_GLCAASE)
   2 H2O + rosuvastatin-glucuronide -> 2 D-glucuronate + 2 H+ + rosuvastatin  (cytosol)
   Genes: 1196033.3.1729_56.peg

145. R-6-Hydroxywarfarin Glucuronate beta-glucuronidase (R_6OH_WARF_GLC_GLCAASE)
   R-6-Hydroxywarfarin Glucuronate + H2O -> R-6-Hydroxywarfarin + D-glucuronate + 2 H+  (cytosol)
   Genes: 1196033.3.1729_56.peg

146. R-7-Hydroxy Warfarin Glucuronate beta-glucuronidase (R_7OH_WARF_GLC_GLCAASE)
   R-7-Hydroxy Warfarin Glucuronate + H2O -> R-7-Hydroxywarfarin + D-glucuronate + 2 H+  (cytosol)
   Genes: 1196033.3.1729_56.peg

147. R-8-Hydroxywarfarin Glucuronate beta-glucuronidase (R_8OH_WARF_GLC_GLCAASE)
   R-8-Hydroxywarfarin Glucuronate + H2O -> R-8-Hydroxywarfarin + D-glucuronate + 2 H+  (cytosol)
   Genes: 1196033.3.1729_56.peg

148. SCH 488128 beta-glucuronidase (SCH_488128_GLCAASE)
   H2O + SCH 488128 -> Ezetimibe + D-glucuronate  (cytosol)
   Genes: 1196033.3.1729_56.peg

149. SCH 57871 Glucuronide beta-glucuronidase (SCH_57871_GLC_GLCAASE)
   H2O + SCH 57871 Glucuronide -> D-glucuronate + SCH 57871  (cytosol)
   Genes: 1196033.3.1729_56.peg

150. Selenate reductase (2-demethylmenaquinone), periplasmatic (SELRdmqpp)
   2-Demethylmenaquinol 8 [cytosol] + selenate [periplasm] -> 2-Demethylmenaquinone 8 [cytosol] + H2O [periplasm] + selenite [periplasm]

151. Selenate reductase (Menaquinol), periplasmatic (SELRmqpp)
   Menaquinol 8 [cytosol] + selenate [periplasm] -> H2O [periplasm] + Menaquinone 8 [cytosol] + selenite [periplasm]

152. Nw 1689 Acyl Glucuronide beta-glucuronidase (SFND_1689_GLC_GLCAASE)
   H2O + Nw 1689 Acyl Glucuronide -> D-glucuronate + H+ + Nw 1689 (N-Dealkylated Safinamide)  (cytosol)
   Genes: 1196033.3.1729_56.peg

153. Sulfathiazole Glucuronide beta-glucuronidase (SFTZ_GLC_GLCAASE)
   H2O + Sulfathiazole Glucuronide -> D-glucuronate + Sulfathiazole  (cytosol)
   Genes: 1196033.3.1729_56.peg

154. simvastatin-acyl-glucuronide beta-glucuronidase (SIMVGLUC_GLCAASE)
   H2O + simvastatin-acyl-glucuronide -> D-glucuronate + H+ + simvastatin dihydroxy acid form  (cytosol)
   Genes: 1196033.3.1729_56.peg

155. 2-Sulfamoylacetylphenol Glucuronide beta-glucuronidase (SMAP_GLC_GLCAASE)
   H2O + 2-Sulfamoylacetylphenol Glucuronide -> D-glucuronate + H+ + 2-Sulfamoylacetylphenol  (cytosol)
   Genes: 1196033.3.1729_56.peg

156. SN38 glucuronide beta-glucuronidase (SN38G_GLCAASE)
   H2O + SN38 glucuronide -> D-glucuronate + H+ + SN-38  (cytosol)
   Genes: 1196033.3.1729_56.peg

157. Sulfinpyrazone Glucuronide beta-glucuronidase (SPZ_GLC_GLCAASE)
   H2O + Sulfinpyrazone Glucuronide -> D-glucuronate + Sulfinpyrazone  (cytosol)
   Genes: 1196033.3.1729_56.peg

158. Sulfinpyrazone Sulfone Glucuronide beta-glucuronidase (SPZ_SFN_GLC_GLCAASE)
   H2O + Sulfinpyrazone Sulfone Glucuronide -> D-glucuronate + Sulfinpyrazone Sulfone  (cytosol)
   Genes: 1196033.3.1729_56.peg

159. Sitagliptin M3 (Ether Glucuronide Conjugate Of A Hydroxylated Derivative) beta-glucuronidase (STG_M3_GLCAASE)
   H2O + Sitagliptin M3 (Ether Glucuronide Conjugate Of A Hydroxylated Derivative) -> D-glucuronate + Sitagliptin  (cytosol)
   Genes: 1196033.3.1729_56.peg

160. Sitagliptin M4 (N-Carbomyl Glucuronide Conjugate) beta-glucuronidase (STG_M4_GLCAASE)
   H2O + H+ + Sitagliptin M4 (N-Carbomyl Glucuronide Conjugate) -> CO2 + D-glucuronate + Sitagliptin  (cytosol)
   Genes: 1196033.3.1729_56.peg

161. S-4-Hydroxywarfarin Glucuronate beta-glucuronidase (S_4OH_WARF_GLC_GLCAASE)
   S-4-Hydroxywarfarin Glucuronate + H2O -> S-4-Hydroxywarfarin + D-glucuronate + 2 H+  (cytosol)
   Genes: 1196033.3.1729_56.peg

162. S-6-Hydroxywarfarin Glucuronate beta-glucuronidase (S_6OH_WARF_GLC_GLCAASE)
   S-6-Hydroxywarfarin Glucuronate + H2O -> S-6-Hydroxywarfarin + D-glucuronate + 2 H+  (cytosol)
   Genes: 1196033.3.1729_56.peg

163. N-(2-Methyl-3-Chlorophenyl)-Anthranilic Acid beta-glucuronidase (TAT_GLCAASE)
   H2O + N-(2-Methyl-3-Chlorophenyl)-Anthranilic Acid -> D-glucuronate + H+ + Tolfenamic Acid  (cytosol)
   Genes: 1196033.3.1729_56.peg

164. Troglitazone Glucuronide beta-glucuronidase (TGZ_GLC_GLCAASE)
   H2O + Troglitazone Glucuronide -> D-glucuronate + Troglitazone  (cytosol)
   Genes: 1196033.3.1729_56.peg

165. NAD(P) transhydrogenase, periplasmatic (THD2pp), EC 1.6.1.1
   2 H+ [periplasm] + NADH [cytosol] + NADP+ [cytosol] -> 2 H+ [cytosol] + NAD+ [cytosol] + NADPH [cytosol]

166. N-(2-Hydroxymethyl-3-Chlorophenyl)-Anthranilic Acid beta-glucuronidase (TLF_A_M1_GLCAASE)
   H2O + N-(2-Hydroxymethyl-3-Chlorophenyl)-Anthranilic Acid -> D-glucuronate + H+ + Tolfenamic Acid 2  (cytosol)
   Genes: 1196033.3.1729_56.peg

167. N-(2-Hydroxymethyl-3-Chloro-4-Hydroxyphenyl)-Anthranilic Acid beta-glucuronidase (TLF_A_M2_GLCAASE)
   H2O + N-(2-Hydroxymethyl-3-Chloro-4-Hydroxyphenyl)-Anthranilic Acid -> D-glucuronate + H+ + Tolfenamic Acid 2A  (cytosol)
   Genes: 1196033.3.1729_56.peg

168. N-(2-Formyl-3-Chlorophenyl) Anthranilic Acid beta-glucuronidase (TLF_A_M3_GLCAASE)
   H2O + N-(2-Formyl-3-Chlorophenyl) Anthranilic Acid -> D-glucuronate + H+ + Tolfenamic Acid 3  (cytosol)
   Genes: 1196033.3.1729_56.peg

169. Tolfenamic Acid M4A beta-glucuronidase (TLF_A_M4A_GLCAASE)
   H2O + Tolfenamic Acid M4A -> D-glucuronate + H+ + Tolfenamic Acid 1A  (cytosol)
   Genes: 1196033.3.1729_56.peg

170. N-(2-Methyl-3- Chloro-4-Hydroxyphenyl)-Anthranilic Acid beta-glucuronidase (TLF_A_M4_GLCAASE)
   H2O + N-(2-Methyl-3- Chloro-4-Hydroxyphenyl)-Anthranilic Acid -> D-glucuronate + H+ + Tolfenamic Acid 1A  (cytosol)
   Genes: 1196033.3.1729_56.peg

171. Tolfenamic Acid M5A beta-glucuronidase (TLF_A_M5A_GLCAASE)
   H2O + Tolfenamic Acid M5A -> D-glucuronate + Tolfenamic Acid 1B  (cytosol)
   Genes: 1196033.3.1729_56.peg

172. Tolfenamic Acid M5B beta-glucuronidase (TLF_A_M5B_GLCAASE)
   H2O + Tolfenamic Acid M5B -> D-glucuronate + N-(2-Methyl-3-Chloro-5-Hydroxyphenyl)-Anthranilic Acid  (cytosol)
   Genes: 1196033.3.1729_56.peg

173. N-(2-Methyl-3-Chloro-5-Hydroxyphenyl)-Anthranilic Acid beta-glucuronidase (TLF_A_M5_GLCAASE)
   H2O + N-(2-Methyl-3-Chloro-5-Hydroxyphenyl)-Anthranilic Acid -> D-glucuronate + H+ + Tolfenamic Acid 1B  (cytosol)
   Genes: 1196033.3.1729_56.peg

174. N-(2-Carboxy-3-Chlorophenyl)-Anthranilic Acid beta-glucuronidase (TLF_A_M6_GLCAASE)
   H2O + N-(2-Carboxy-3-Chlorophenyl)-Anthranilic Acid -> D-glucuronate + H+ + Tolfenamic Acid 4  (cytosol)
   Genes: 1196033.3.1729_56.peg

175. N-(2-Methyl-3-Chloro-4-Metoxyphenyl)-Anthranilic Acid beta-glucuronidase (TLF_A_M9_GLCAASE)
   H2O + N-(2-Methyl-3-Chloro-4-Metoxyphenyl)-Anthranilic Acid -> D-glucuronate + H+ + Tolfenamic Acid 1X  (cytosol)
   Genes: 1196033.3.1729_56.peg

176. Telmisartan Glucuronide beta-glucuronidase (TLMS_GLC_GLCAASE)
   H2O + Telmisartan Glucuronide -> D-glucuronate + H+ + Telmisartan  (cytosol)
   Genes: 1196033.3.1729_56.peg

177. Tolcapone N-Acetyl Amino Glucuronide beta-glucuronidase (TOLCP_AC_GLC_GLCAASE)
   H2O + Tolcapone N-Acetyl Amino Glucuronide -> D-glucuronate + Tolcapone N-Acetyl Amino Metabolite  (cytosol)
   Genes: 1196033.3.1729_56.peg

178. Tolcapone Amine Glucuronide beta-glucuronidase (TOLCP_AM_GLC_GLCAASE)
   H2O + Tolcapone Amine Glucuronide -> D-glucuronate + Tolcapone Amine Derivative  (cytosol)
   Genes: 1196033.3.1729_56.peg

179. Tolcapone 3-Beta-D-Glucuronide beta-glucuronidase (TOLCP_GLC_GLCAASE)
   H2O + Tolcapone 3-Beta-D-Glucuronide -> D-glucuronate + Tolcapone  (cytosol)
   Genes: 1196033.3.1729_56.peg

180. Tempol 1-O-Glucuronide And 4-O-Glucoside beta-glucuronidase (TPNO_1GLC_4G_GLCAASE)
   H2O + Tempol 1-O-Glucuronide And 4-O-Glucoside -> D-glucuronate + H+ + Tempol 4-O-Glucoside  (cytosol)
   Genes: 1196033.3.1729_56.peg

181. Tempol 4-O-Glucuronide beta-glucuronidase (TPNO_4GLC_GLCAASE)
   H2O + Tempol 4-O-Glucuronide -> D-glucuronate + H+ + Tempol Hydroxylamine  (cytosol)
   Genes: 1196033.3.1729_56.peg

182. thiomethyl-sulphoxide-acetaminophen-glucuronide beta-glucuronidase (TSACMGLUC_GLCAASE)
   H2O + thiomethyl-sulphoxide-acetaminophen-glucuronide -> D-glucuronate + thiomethyl-sulphoxide-conjugate-acetaminophen  (cytosol)
   Genes: 1196033.3.1729_56.peg

183. Eltrombopag M3 (Glucuronide Conjugate) beta-glucuronidase (ELTR_M3_GLCAASE)
   2 S-Adenosyl-L-homocysteine + Eltrombopag M3 (Glucuronide Conjugate) + 4 H+ + 2 NADH -> 2 S-Adenosyl-L-methionine + D-glucuronate + 2 NAD+ + Sb-611855 (Intermediate Of M3)  (cytosol)
   Genes: 1196033.3.1729_56.peg

184. glucuronide-conjugate of 3-methoxy-acetaminophen beta-glucuronidase (GLC3MEACP_GLCAASE)
   S-Adenosyl-L-methionine + glucuronide-conjugate of 3-methoxy-acetaminophen + H2O -> 3-methoxy-acetaminophen + S-Adenosyl-L-homocysteine + D-glucuronate + H+  (cytosol)
   Genes: 1196033.3.1729_56.peg